One subsystem of Lactobacillus plantarum strain T10 (Tjmoutinho/Lactobacillus), a genome-scale metabolic model of Lactiplantibacillus plantarum: 4 reactions and 1 gene.
The model file names no subsystems; reactions are grouped by the subsystem or pathway that their identifiers have in BiGG, VMH, KEGG or MetaCyc, so a group may be only a fragment of its pathway.

reaction | equation | compartment | EC | gene rule | PMID
rxn07312 | S-Adenosyl-L-methionine + Cycloartenol ⇌ S-Adenosyl-homocysteine + H+ + 24-Methylenecycloartanol | cytosol | 2.1.1.41 | 1590_._327_._peg_._61 | -
S-Adenosyl-L-methionine:zymosterol C-methyltransferase | S-Adenosyl-L-methionine + Zymosterol ⇌ S-Adenosyl-homocysteine + H+ + Fecosterol | cytosol | 2.1.1.41 | 1590_._327_._peg_._61 | -
(S)-2,3-Epoxysqualene mutase (cyclizing, lanosterol-forming) | Lanosterol → Squalene 2,3-oxide | cytosol | 5.4.99.7 | - | -
squalene,NADPH:oxygen oxidoreductase (2,3-epoxidizing) | H2O + NADP + Squalene 2,3-oxide → NADPH + O2 + H+ + Supraene | cytosol | 1.14.13.132, 1.14.99.7 | - | -

Subsystem: Steroid biosynthesis